One subsystem of P3_F8 (Mvgnu/glyclact), a genome-scale metabolic model of an organism or community that the file does not name: 16 reactions and 34 genes.
The model file names no subsystems; reactions are grouped by the subsystem or pathway that their identifiers have in BiGG, VMH, KEGG or MetaCyc, so a group may be only a fragment of its pathway.

reaction | equation | compartment | EC | gene rule | PMID
Alanyl aminopeptidase (cys-gly) | Cys Gly + H2O => L-Cysteine + Glycine | cytosol | 3.4.11.1, 3.4.11.2, 3.4.11.23, 3.4.13.-, 3.4.13.18 | PALJNNCD_01121 or PALJNNCD_01390 or PALJNNCD_01391 or PALJNNCD_01495 or PALJNNCD_01650 or PALJNNCD_02020 or PALJNNCD_03192 or PALJNNCD_04131 | -
Cysteine Desulfhydrase | L-Cysteine + H2O => Hydrogen sulfide + Ammonium + Pyruvate | cytosol | 4.4.1.1, 4.4.1.28, 4.4.1.8 | PALJNNCD_00411 or PALJNNCD_00991 or PALJNNCD_02463 or PALJNNCD_02685 | -
Cysteine synthase | O-Acetyl-L-serine + Hydrogen sulfide => Acetate + L-Cysteine + H+ | cytosol | 2.5.1.47, 2.5.1.65 | PALJNNCD_00458 or PALJNNCD_00464 or PALJNNCD_00683 | -
Cysteine desulfurase | L-Cysteine <=> L-Alanine + Sulfur | cytosol | - | PALJNNCD_01391 | -
Cysteine transaminase | 2-Oxoglutarate + L-Cysteine => L-Glutamate + Mercaptopyruvate | cytosol | 2.6.1.1, 2.6.1.3 | PALJNNCD_03187 | -
3-mercaptopyruvate sulfurtransferase | Hydrogen cyanide + Mercaptopyruvate => H+ + Pyruvate + Thiocyanate | cytosol | 2.8.1.2 | PALJNNCD_00758 or PALJNNCD_03050 | -
D-cysteine desulfhydrase | D-Cysteine + H2O => Hydrogen sulfide + Ammonium + Pyruvate | cytosol | 4.4.1.15 | PALJNNCD_00411 | -
Sulfate adenyltransferase | ATP + GTP + H2O + Sulfate => Adenosine 5'-phosphosulfate + GDP + Phosphate + Diphosphate | cytosol | 2.7.7.4 | PALJNNCD_02179 and PALJNNCD_02180 | -
Adenylyl-sulfate kinase | Adenosine 5'-phosphosulfate + ATP => ADP + H+ + 3'-Phosphoadenylyl sulfate | cytosol | 2.7.1.25 | PALJNNCD_02178 | -
Phosphoadenylyl-sulfate reductase (thioredoxin) | 3'-Phosphoadenylyl sulfate + Reduced thioredoxin => 2 H+ + Adenosine 3',5'-bisphosphate + Sulfite + Oxidized thioredoxin | cytosol | 1.8.4.8 | PALJNNCD_00623 or PALJNNCD_00849 or PALJNNCD_03866 or PALJNNCD_04447 or (PALJNNCD_00849 and PALJNNCD_02183) or (PALJNNCD_02183 and PALJNNCD_04447) | -
3',5'-bisphosphate nucleotidase | H2O + Adenosine 3',5'-bisphosphate => AMP + Phosphate | cytosol | 3.1.3.7, 3.1.3.97 | PALJNNCD_01842 | -
Sulfite reductase (NADPH2) | 5 H+ + 3 NADPH + Sulfite => 3 H2O + Hydrogen sulfide + 3 NADP+ | cytosol | 1.8.1.2 | PALJNNCD_02184 and PALJNNCD_02185 | -
Phosphoadenylyl-sulfate reductase (glutaredoxin) | Glutaredoxin (reduced) + 3'-Phosphoadenylyl sulfate => Glutaredoxin (oxidized) + 2 H+ + Adenosine 3',5'-bisphosphate + Sulfite | cytosol | 1.8.4.8 | PALJNNCD_00364 or PALJNNCD_02183 or PALJNNCD_03358 or PALJNNCD_03664 or (PALJNNCD_00364 and PALJNNCD_02183) or (PALJNNCD_02183 and PALJNNCD_02693) or (PALJNNCD_02183 and PALJNNCD_03358) or (PALJNNCD_02183 and PALJNNCD_03664) | -
Serine O-acetyltransferase | Acetyl-CoA + L-Serine <=> O-Acetyl-L-serine + CoA | cytosol | 2.3.1.30 | PALJNNCD_03661 | -
O-acetyl-L-serine sulfhydrylase | O-Acetyl-L-serine + Thiosulfate => Acetate + S-Sulfo-L-cysteine | cytosol | 2.5.1.47 | PALJNNCD_00464 | -
S-sulfo-L-cysteine sulfite lyase | 2 Reduced glutathione + S-Sulfo-L-cysteine => L-Cysteine + Oxidized glutathione + H+ + Sulfite | cytosol | - | - | -

Genes: PALJNNCD_02178, PALJNNCD_01121, PALJNNCD_01390, PALJNNCD_01391, PALJNNCD_01495, PALJNNCD_01650, PALJNNCD_02020, PALJNNCD_03192, PALJNNCD_04131, PALJNNCD_01842, PALJNNCD_00411, PALJNNCD_00991, PALJNNCD_02463, PALJNNCD_02685, PALJNNCD_00458, PALJNNCD_00464, PALJNNCD_00683, PALJNNCD_03187, PALJNNCD_00758, PALJNNCD_03050, PALJNNCD_00623, PALJNNCD_00849, PALJNNCD_03866, PALJNNCD_04447, PALJNNCD_02183, PALJNNCD_00364, PALJNNCD_03358, PALJNNCD_03664, PALJNNCD_02693, PALJNNCD_02179, PALJNNCD_02180, PALJNNCD_03661, PALJNNCD_02184, PALJNNCD_02185

Subsystem: Cysteine Metabolism